Pyrimidine catabolism in Streptococcus agalactiae GB00202
Subsystem of AGORA2 Streptococcus agalactiae GB00202, a genome-scale metabolic model of Streptococcus agalactiae GB00202, version 2.01. It holds 12 reactions and 13 genes.

1. ATP:2-deoxy-5-hydroxymethylcytidine-5-diphosphate phosphotransferase (2DOHMC5DPT)
   2-Deoxy-5-hydroxymethylcytidine-5-diphosphate + ATP <=> 2-Deoxy-5-hydroxymethylcytidine-5-triphosphate + ADP  (cytosol)
   Genes: WP_000438314.1

2. dCMP deaminase irreversible (DCMPDAi)
   dCMP + H2O + H+ => dUMP + Ammonium  (cytosol)
   Genes: SAG0315_RS117685

3. 5-Nucleotidase (dUMP) (NTD1), EC 3.1.3.5, 3.1.3.89
   dUMP + H2O => Deoxyuridine + phosphate  (cytosol)
   Genes: SAG0315_RS118860
   Rhea 29358; KEGG R02102; MetaNetX MNXR102028

4. dCTP aminohydrolase (dUMP-forming) (DCTPAH)
   dCTP + 2 H2O => dUMP + Ammonium + Diphosphate  (cytosol)
   Genes: WP_000526762.1 or SAG0315_RS113175
   MetaNetX MNXR93919

5. DUTP Diphosphatase (DUTPDP), EC 3.6.1.-, 3.6.1.23, 3.6.1.9
   dUTP + H2O => dUMP + H+ + Diphosphate  (cytosol)
   Genes: (WP_000049186.1 or SAG0315_RS120135) or (WP_000905325.1 or SAG0315_RS119170)
   Rhea 10251; KEGG R02100; MetaNetX MNXR97822

6. 5-Nucleotidase (UMP) (NTD2), EC 3.1.3.5
   H2O + UMP => phosphate + Uridine  (cytosol)
   Genes: SAG0315_RS118860
   Rhea 29362; KEGG R00963; MetaNetX MNXR102032

7. Pyrimidine-Nucleoside Phosphorylase (Uracil) (PYNP2r), EC 2.4.2.2, 2.4.2.3
   phosphate + Uridine <=> alpha-D-Ribose 1-phosphate + uracil  (cytosol)
   Genes: SAG0315_RS119275 or udp or SAG0315_RS116725
   Rhea 24391; KEGG R01876; MetaNetX MNXR103377

8. 5-Nucleotidase (dCMP) (NTD3), EC 3.1.3.5, 3.1.3.89
   dCMP + H2O => Deoxycytidine + phosphate  (cytosol)
   Genes: SAG0315_RS118860
   Rhea 29366; KEGG R01664; MetaNetX MNXR102033

9. Deoxycytidine Deaminase (DCYTD), EC 3.5.4.5
   Deoxycytidine + H2O + H+ => Deoxyuridine + Ammonium  (cytosol)
   Genes: (WP_000526762.1 or SAG0315_RS113175) or SAG0315_RS115410
   Rhea 13436; KEGG R02485; MetaNetX MNXR97207

10. 5-Nucleotidase (CMP) (NTD4), EC 3.1.3.5, 3.1.3.91
   CMP + H2O => Cytidine + phosphate  (cytosol)
   Genes: SAG0315_RS118860
   Rhea 29370; KEGG R00511; MetaNetX MNXR102034

11. Cytidine Deaminase (CYTD), EC 3.5.4.5
   Cytidine + H2O + H+ => Ammonium + Uridine  (cytosol)
   Genes: (SAG0315_RS113175 or WP_000526762.1) or SAG0315_RS115410
   Rhea 16072; KEGG R01878; MetaNetX MNXR97039

12. 5-Nucleotidase (dTMP) (NTD5), EC 3.1.3.35, 3.1.3.5, 3.1.3.89
   dTMP + H2O => phosphate + Thymidine  (cytosol)
   Genes: SAG0315_RS118860
   Rhea 11083; KEGG R01569; MetaNetX MNXR102035

Genes: WP_000438314.1, SAG0315_RS113175, WP_000526762.1, SAG0315_RS115410, SAG0315_RS117685, WP_000049186.1, SAG0315_RS120135, WP_000905325.1, SAG0315_RS119170, SAG0315_RS118860, SAG0315_RS119275, udp, SAG0315_RS116725